One subsystem of 888727.210 (emmamglass/PATHGENN), a genome-scale metabolic model of Eubacterium sulci ATCC 35585: 17 reactions and 23 genes.
The model file names no subsystems; reactions are grouped by the subsystem or pathway that their identifiers have in BiGG, VMH, KEGG or MetaCyc, so a group may be only a fragment of its pathway.
The model names genes by KEGG entries, such as mdv:C5Q96_04090. These are probably homologs, not this organism's own genes.

1. (R)-2-hydroxyacid:NAD+ oxidoreductase, EC 1.1.1.272, 1.1.1.337
   (2R)-3-Sulfolactate + NAD <=> 3-Sulfopyruvate + NADH + H+  (cytosol)
   Genes: mdv:C5Q96_04090

2. L-Cysteate:2-oxoglutarate aminotransferase, EC 2.6.1.1
   L-Cysteate + 2-Oxoglutarate <=> L-Glutamate + 3-Sulfopyruvate  (cytosol)
   Genes: euu:ADJ67_04400

3. 2-keto-4-methylthiobutyrate transamination, EC 2.6.1.5, 2.6.1.57
   4-methylthio 2-oxobutyrate + L-Glutamate <=> 2-Oxoglutarate + L-Methionine  (cytosol)
   Genes: mdv:C5Q96_00430

4. 3-Sulfino-L-Alanine:2-Oxoglutarate Aminotransferase, EC 2.6.1.1
   3-Sulfinoalanine + 2-Oxoglutarate <=> 3-Sulfinopyruvate + L-Glutamate  (cytosol)
   Genes: euu:ADJ67_04400

5. CGT, EC 2.6.1.1, 2.6.1.3
   Mercaptopyruvate + L-Glutamate <=> 2-Oxoglutarate + L-Cysteine  (cytosol)
   Genes: euu:ADJ67_04400

6. Methionine Adenosyltransferase, EC 2.5.1.6
   H2O + ATP + L-Methionine => Phosphate + PPi + S-Adenosyl-L-methionine + H+  (cytosol)
   Genes: euu:ADJ67_06445

7. DNA (cytosine-5-)-methyltransferase, EC 2.1.1.37
   S-Adenosyl-L-methionine + DNA cytosine <=> S-Adenosyl-homocysteine + DNA 5-methylcytosine + H+  (cytosol)
   Genes: scg:SCI_1243 or sgq:SGLAD_v1c04160 or euu:ADJ67_02065 or blau:DQQ01_14690 or dsw:QR90_05065

8. 5-Methyltetrahydrofolate:L-homocysteine S-methyltransferase, EC 2.1.1.13
   Homocysteine + 5-Methyltetrahydrofolate <=> L-Methionine + Tetrahydrofolate  (cytosol)
   Genes: euu:ADJ67_06765 or eel:EUBELI_01383 or daa:AKL17_2636

9. L-Methionine methanethiol-lyase (deaminating), EC 4.4.1.11
   H2O + L-Methionine => 2-Oxobutyrate + MTTL + NH3  (cytosol)
   Genes: psos:POS17_3652 or cbi:CLJ_B0032

10. Serine Acetyltransferase, EC 2.3.1.30
   Acetyl-CoA + L-Serine <=> CoA + O-Acetyl-L-serine  (cytosol)
   Genes: euu:ADJ67_07935

11. Cysteine Synthase, EC 2.5.1.47, 2.5.1.65
   H2S + O-Acetyl-L-serine => Acetate + L-Cysteine  (cytosol)
   Genes: euu:ADJ67_01200

12. Homoserine O-Succinyltransferase, EC 2.3.1.46
   Succinyl-CoA + L-Homoserine => O-Succinyl-L-homoserine + CoA  (cytosol)
   Genes: euu:ADJ67_02255 or meye:TL18_05865

13. Acetyl-CoA:L-homoserine O-acetyltransferase, EC 2.3.1.31
   Acetyl-CoA + L-Homoserine => CoA + O-Acetyl-L-homoserine  (cytosol)
   Genes: euu:ADJ67_02255 or meye:TL18_05865

14. O-Acetyl-L-Homoserine:Hydrogen Sulfide S-(3-Amino-3-Carboxypropyl)Transferase, EC 2.5.1.49, 4.2.99.10
   H2S + O-Acetyl-L-homoserine => Acetate + Homocysteine  (cytosol)
   Genes: euu:ADJ67_02890 or euu:ADJ67_06780

15. 3-Mercaptopyruvate:cyanide sulfurtransferase, EC 2.8.1.2
   Sulfite + Mercaptopyruvate <=> Pyruvate + H2S2O3  (cytosol)
   Genes: ipo:Ilyop_2771

16. 5-Methylthio-5-deoxy-D-ribose-1-phosphate ketol-isomerase, EC 5.3.1.23
   methylthioribose-1-phosphate <=> methylthioribulose-1-phosphate  (cytosol)
   Genes: euu:ADJ67_01665

17. D-Cysteine Desulfhydrase, EC 4.4.1.15
   D-Cysteine + H2O => NH3 + Pyruvate + H+ + H2S  (cytosol)
   Genes: carg:RSJ17_17485

Subsystem: Cysteine and methionine metabolism